Pathway: Riboflavin metabolism - Acinetobacter sp. C32I
KEGG pathway accx00740
Organism: Acinetobacter sp. C32I
Projected from a reference pathway through KEGG orthologs, so not all of it need apply to this organism.
Only part of this genome's gene assignments is listed here.
Class: Metabolism > Metabolism of cofactors and vitamins

Reactions:
- GTP => 2,5-Diamino-6-(5-phospho-D-ribosylamino)pyrimidin-4(3H)-one. GTP + 4 H2O <=> Formate + 2,5-Diamino-6-(5-phospho-D-ribosylamino)pyrimidin-4(3H)-one + 2 Orthophosphate (R00425, EC 3.5.4.25). Catalysed by GTP cyclohydrolase II: ribA (NDN13_12470); 3,4-dihydroxy 2-butanone 4-phosphate synthase / GTP cyclohydrolase II: ribBA (NDN13_14005).
- D-Ribulose 5-phosphate => L-3,4-Dihydroxybutan-2-one 4-phosphate. D-Ribulose 5-phosphate <=> L-3,4-Dihydroxybutan-2-one 4-phosphate + Formate (R07281, EC 4.1.99.12). Catalysed by 3,4-dihydroxy 2-butanone 4-phosphate synthase / GTP cyclohydrolase II: ribBA.
